Ubiquinone and other terpenoid-quinone biosynthesis in Saccharomyces cerevisiae S288C
Subsystem of Model Exported from COBRA Toolbox (hongzhonglu/yeast_GEM_multi_omics_analysis), a genome-scale metabolic model of Saccharomyces cerevisiae S288C. It holds 5 reactions and 2 genes.

reaction | equation | compartment | EC | gene rule | PMID
4-hydroxybenzoate formation | 4-hydroxybenzoyl-CoA + H2O → 4-hydroxybenzoate + CoA + H+ | cytoplasm | - | - | -
hydroxybenzoate octaprenyltransferase | 4-hydroxybenzoate + hexaprenyl diphosphate → 3-hexaprenyl-4-hydroxybenzoic acid + diphosphate | cytoplasm | - | COQ2 [YNR041C] | -
geranylgeranyltranstransferase | geranylgeranyl diphosphate + isopentenyl diphosphate → diphosphate + pentaprenyl diphosphate | cytoplasm | - | - | -
chorismate pyruvate lyase | chorismate → 4-hydroxybenzoate + pyruvate | cytoplasm | - | - | -
NADPH2:quinone oxidoreductase | H+ + NADPH + 2 quinone ⇌ NADP(+) + 2 1,4-benzosemiquinone | cytoplasm | - | ZTA1 [YBR046C] | -

Genes: COQ2, ZTA1